Fatty Acid Metabolism in an organism or community that the file does not name
Subsystem of lane122s000601_bin.3.s (franciscozorrilla/soil_auxo), a genome-scale metabolic model of an organism or community that the file does not name. It holds 6 reactions and 1 gene.
The model file names no subsystems; reactions are grouped by the subsystem or pathway that their identifiers have in BiGG, VMH, KEGG or MetaCyc, so a group may be only a fragment of its pathway.

1. Palmitoyl CoA desaturase  n C160CoA   n C161CoA, EC 1.14.19.1
   H+ + NADPH + O2 + Palmitoyl-CoA (n-C16:0CoA) -> 2 H2O + Hexadecenoyl-CoA (n-C16:1CoA) + NADP+  (cytosol)
   Genes: NODE_8_length_168103_cov_8_718502_5
   MetaNetX MNXR97238

2. Stearoyl CoA desaturase  n C180CoA   n C181CoA, EC 1.14.19.1
   H+ + NADPH + O2 + Stearoyl-CoA (n-C18:0CoA) -> 2 H2O + NADP+ + Octadecenoyl-CoA (n-C18:1CoA)  (cytosol)
   Genes: NODE_8_length_168103_cov_8_718502_5
   MetaNetX MNXR97240

3. Fatty acid oxidation (tetradecanoate)
   ATP + 7 CoA + 6 FAD + 6 H2O + 6 NAD+ + Tetradecanoate (n-C14:0) -> 7 Acetyl-CoA + AMP + 6 FADH2 + 6 H+ + 6 NADH + Diphosphate  (cytosol)
   MetaNetX MNXR99245

4. FAO11
   ATP + 8 CoA + 6 FAD + 7 H2O + Hexadecenoate (n-C16:1) + 7 NAD+ -> 8 Acetyl-CoA + AMP + 6 FADH2 + 7 H+ + 7 NADH + Diphosphate  (cytosol)
   MetaNetX MNXR99247

5. Fatty acid synthase  n C120, EC 2.3.1.85
   Decanoate (n-C10:0) + 3 H+ + Malonyl CoA + 2 NADPH -> CO2 + CoA + Dodecanoate (n-C12:0) + H2O + 2 NADP+  (cytosol)
   MetaNetX MNXR99386

6. PLCD
   H2O + Phosphatidyl 1D myo inositol -> 1,2-Diacyl-sn-glycerol (dihexadecanoyl, n-C16:0) + H+ + 1D-myo-Inositol 1-phosphate  (cytosol)
   MetaNetX MNXR102900